Nucleotide salvage pathway in Escherichia coli KTE163
Subsystem of AGORA2 Escherichia coli KTE163, a genome-scale metabolic model of Escherichia coli KTE163, version 2.01. It holds 4 reactions and 6 genes.

reaction | equation | compartment | EC | gene rule | PMID
Adenine Phosphoribosyltransferase | Adenine + 5-Phospho-alpha-D-ribose 1-diphosphate => AMP + Diphosphate | cytosol | 2.4.2.7, 2.4.2.8 | WP_000127356.1 or WKG_RS20605 | -
Guanine Phosphoribosyltransferase | Guanine + 5-Phospho-alpha-D-ribose 1-diphosphate => GMP + Diphosphate | cytosol | 2.4.2.22, 2.4.2.7, 2.4.2.8 | WKG_RS22430 or WKG_RS21820 | -
Hypoxanthine Phosphoribosyltransferase (Hypoxanthine) | Hypoxanthine + 5-Phospho-alpha-D-ribose 1-diphosphate => IMP + Diphosphate | cytosol | 2.4.2.8 | WKG_RS22430 | -
uracil phosphoribosyltransferase | 5-Phospho-alpha-D-ribose 1-diphosphate + uracil => Diphosphate + UMP | cytosol | 2.4.2.9 | unknown gene and (WP_001295473.1 or WKG_RS09710) | -

Genes: WP_000127356.1, WKG_RS20605, WKG_RS22430, WKG_RS21820, WP_001295473.1, WKG_RS09710